KBase model GCF_000145275.1: Inorganic Ion Transport and Metabolism
Organism: Clostridium cellulovorans 743B
9 reactions and 18 genes.
The model file names no subsystems; reactions are grouped by the subsystem or pathway that their identifiers have in BiGG, VMH, KEGG or MetaCyc, so a group may be only a fragment of its pathway.

- H2O [cytosol] + ATP [cytosol] + Cd2+ [cytosol] -> ADP [cytosol] + Phosphate [cytosol] + H+ [cytosol] + Cd2+ [extracellular space]. Cadmium-translocating P-type ATPase (EC 3.6.3.3, 3.6.3.46, 3.A.3.-.-), encoded by CLOCEL_RS11870 and CLOCEL_RS19450 and CLOCEL_RS07670 and CLOCEL_RS19665 and CLOCEL_RS05175 and CLOCEL_RS22120.
- H2O [cytosol] + ATP [cytosol] + Fe2+ [extracellular space] -> ADP [cytosol] + Phosphate [cytosol] + H+ [cytosol] + Fe2+ [cytosol]. iron (II) transport via ABC system, encoded by CLOCEL_RS13405.
- H2O [cytosol] + ATP [cytosol] + Phosphate [extracellular space] <-> ADP [cytosol] + 2 Phosphate [cytosol] + H+ [cytosol]. phosphate-transporting ATPase (EC 3.6.3.27, 3.A.1.7.-, 7.3.2.1), encoded by CLOCEL_RS09295 and CLOCEL_RS09300 and CLOCEL_RS09305 and CLOCEL_RS09310.
- H2O [cytosol] + ATP [cytosol] + Zn2+ [extracellular space] -> ADP [cytosol] + Phosphate [cytosol] + Zn2+ [cytosol] + H+ [cytosol]. zinc transport via ABC system (EC 3.A.1.15.-, 7.2.2.s), encoded by CLOCEL_RS00725 and CLOCEL_RS00730 and CLOCEL_RS00295.
- H2O [cytosol] + ATP [cytosol] + Sulfate [extracellular space] -> ADP [cytosol] + Phosphate [cytosol] + Sulfate [cytosol] + H+ [cytosol]. sulfate-transporting ATPase (EC 3.6.3.25), encoded by CLOCEL_RS02735 and CLOCEL_RS02720 and CLOCEL_RS02725 and CLOCEL_RS02730.
- Sulfate + H+ -> 2 O2 + H2S in the cytosol. Hydrogen sulfide oxidation, no gene assigned.
- H2O [cytosol] + ATP [cytosol] + fe3 [extracellular space] -> ADP [cytosol] + Phosphate [cytosol] + H+ [cytosol] + fe3 [cytosol]. ATP phosphohydrolase (ferric-ion-transporting) (EC 3.6.3.30, 7.2.2.e), no gene assigned.
- H2O [cytosol] + ATP [cytosol] + Hg2+ [cytosol] -> ADP [cytosol] + Phosphate [cytosol] + H+ [cytosol] + Hg2+ [extracellular space]. Mercury (Hg+2) ABC transporter, encoded by CLOCEL_RS11870 and CLOCEL_RS19450 and CLOCEL_RS07670 and CLOCEL_RS19665 and CLOCEL_RS05175 and CLOCEL_RS22120.
- H2O [cytosol] + ATP [cytosol] + H2S2O3 [extracellular space] -> ADP [cytosol] + Phosphate [cytosol] + H+ [cytosol] + H2S2O3 [cytosol]. thiosulfate transport via ABC system (EC 3.6.3.25, 7.3.2.d), encoded by CLOCEL_RS02720 or CLOCEL_RS02735.

Genes: CLOCEL_RS11870, CLOCEL_RS19450, CLOCEL_RS07670, CLOCEL_RS19665, CLOCEL_RS05175, CLOCEL_RS22120, CLOCEL_RS13405, CLOCEL_RS09295, CLOCEL_RS09300, CLOCEL_RS09305, CLOCEL_RS09310, CLOCEL_RS00725, CLOCEL_RS00730, CLOCEL_RS00295, CLOCEL_RS02735, CLOCEL_RS02720, CLOCEL_RS02725, CLOCEL_RS02730